Channel-type facilitator in an organism or community that the file does not name
Subsystem of 1114_or_mb1_mdr_rdr_dp_mb2_lib_bz_fix (JorgeAEP/JorgeEspejel_MasterThesis), a genome-scale metabolic model of an organism or community that the file does not name. It holds 3 reactions and 6 genes.
The model file names no subsystems; reactions are grouped by the subsystem or pathway that their identifiers have in BiGG, VMH, KEGG or MetaCyc, so a group may be only a fragment of its pathway.

1. Potassium transport out via proton antiport
   H+ [extracellular space] + Potassium [cytosol] -> H+ [cytosol] + Potassium [extracellular space]
   Genes: OCMEHE_01808 or OCMEHE_01809

2. Nitrite transport, extracellular
   Nitrite [cytosol] <-> Nitrite [extracellular space]
   Genes: OCMEHE_01194 or OCMEHE_02001

3. Cation Diffusion Facilitator (Cdf) Tcdb:2.A.4.2.3
   Zinc [extracellular space] -> Zinc [cytosol]
   Genes: OCMEHE_00144 or OCMEHE_00720